Serinicoccus-marinus (paromita98/RECONSTRUCTION-OF-GENOME-SCALE-METABOLIC-MODEL): arsenate detoxification I
Organism: Serinicoccus marinus
3 reactions and 11 genes.

- H2O + ATP => Phosphate + H+ + ADP in the cytosol. ATP phosphohydrolase (protein-secreting) (EC 7.1.2.2, 3.6.3.14), encoded by (NZ_CP043808_1_647474_649036 and NZ_CP043808_1_650103_651554) or NZ_CP043808_1_1488991_1490535. KEGG R00086; MetaNetX MNXR96131.
- H2O [cytosol] + ATP [cytosol] + Phosphate [extracellular space] => 2 Phosphate [cytosol] + H+ [cytosol] + ADP [cytosol]. phosphate-transporting ATPase (EC 3.6.3.27, 3.A.1.7.-, 7.3.2.1), encoded by NZ_CP043808_1_1779949_1778963 or NZ_CP043808_1_178881_180065 or NZ_CP043808_1_313736_314635. MetaNetX MNXR102870.
- H2O [cytosol] + ATP [cytosol] + fe3 [extracellular space] => Phosphate [cytosol] + H+ [cytosol] + ADP [cytosol] + fe3 [cytosol]. ATP phosphohydrolase (ferric-ion-transporting) (EC 3.6.3.30, 7.2.2.e), encoded by NZ_CP043808_1_1117784_1118848 or NZ_CP043808_1_1752633_1750810 or NZ_CP043808_1_206211_204019 or NZ_CP043808_1_2613007_2611793 or NZ_CP043808_1_3145182_3145949. MetaNetX MNXR99525.

Genes: NZ_CP043808_1_647474_649036, NZ_CP043808_1_650103_651554, NZ_CP043808_1_1488991_1490535, NZ_CP043808_1_1779949_1778963, NZ_CP043808_1_178881_180065, NZ_CP043808_1_313736_314635, NZ_CP043808_1_1117784_1118848, NZ_CP043808_1_1752633_1750810, NZ_CP043808_1_206211_204019, NZ_CP043808_1_2613007_2611793, NZ_CP043808_1_3145182_3145949